Pathway: Biosynthesis of secondary metabolites - Priestia aryabhattai (part 2 of 2)
KEGG pathway parh01110
Organism: Priestia aryabhattai (Prokaryotes > Bacteria > Bacilli > Priestia)
Projected from a reference pathway through KEGG orthologs, so not all of it need apply to this organism.
Only part of this genome's gene assignments is listed here.

Further reactions:
* Phosphoenolpyruvate <=> 3-Phosphonopyruvate (R00661, EC 5.4.2.9). Catalysed by phosphoenolpyruvate phosphomutase: aepX (I5S86_23670).
* L-Tryptophan <=> Tryptamine. L-Tryptophan <=> Tryptamine + CO2 (R00685, EC 4.1.1.105, 4.1.1.28). Catalysed by aromatic-L-amino-acid/L-tryptophan decarboxylase: I5S86_12580.
* 3-Methyl-2-oxobutanoic acid <=> 2-Dehydropantoate. 5,10-Methylenetetrahydrofolate + 3-Methyl-2-oxobutanoic acid + H2O <=> Tetrahydrofolate + 2-Dehydropantoate (R01226, EC 2.1.2.11). Catalysed by 3-methyl-2-oxobutanoate hydroxymethyltransferase: panB (I5S86_04600).
* Prephenate <=> L-Arogenate. Oxaloacetate + L-Arogenate <=> L-Aspartate + Prephenate (R01731, EC 2.6.1.57). Catalysed by aromatic-amino-acid transaminase: I5S86_08545.
* L-Arogenate <=> L-Phenylalanine. L-Arogenate <=> L-Phenylalanine + H2O + CO2 (R00691, EC 4.2.1.51). Catalysed by chorismate mutase / prephenate dehydratase: pheA.
* trans,trans-Farnesyl diphosphate <=> di-trans,poly-cis-Undecaprenyl diphosphate. trans,trans-Farnesyl diphosphate + 8 Isopentenyl diphosphate <=> di-trans,poly-cis-Undecaprenyl diphosphate + 8 Diphosphate (R06447, EC 2.5.1.31). Catalysed by undecaprenyl diphosphate synthase: uppS (I5S86_23080).
* Acyl-carrier protein + Malonyl-CoA <=> Malonyl-[acyl-carrier protein]. Malonyl-CoA + Acyl-carrier protein <=> CoA + Malonyl-[acyl-carrier protein] (R01626, EC 2.3.1.39). Catalysed by [acyl-carrier-protein] S-malonyltransferase: fabD (I5S86_08470).
* Acetyl-CoA <=> Malonyl-CoA. ATP + Acetyl-CoA + HCO3- <=> ADP + Orthophosphate + Malonyl-CoA (R00742, EC 6.4.1.2). Catalysed by acetyl-CoA carboxylase, biotin carboxylase subunit: accC (I5S86_25740); acetyl-CoA carboxylase carboxyl transferase subunit alpha: accA (I5S86_23020); acetyl-CoA carboxylase carboxyl transferase subunit beta: I5S86_08670; acetyl-CoA carboxylase biotin carboxyl carrier protein: I5S86_25735.
* Propanoyl-CoA + Acetyl-CoA <=> 2-Methylacetoacetyl-CoA. Propanoyl-CoA + Acetyl-CoA <=> CoA + 2-Methylacetoacetyl-CoA (R00927, EC 2.3.1.16). Catalysed by acetyl-CoA acyltransferase: fadA, I5S86_18880.
* Malonyl-CoA <=> Dodecanoyl-[acyl-carrier protein]. Malonyl-CoA + Acetyl-CoA <=> Dodecanoyl-[acyl-carrier protein] (R11671). Catalysed by 3-oxoacyl-[acyl-carrier protein] reductase: I5S86_08125, fabG (I5S86_08475), I5S86_17300, I5S86_18910, I5S86_19010, I5S86_19070, I5S86_25625; [acyl-carrier-protein] S-malonyltransferase: fabD.
* 4-Hydroxybenzoyl-CoA <=> 4-Hydroxybenzoate. 4-Hydroxybenzoyl-CoA + H2O <=> 4-Hydroxybenzoate + CoA (R01301, EC 3.1.2.23). Catalysed by 4-hydroxybenzoyl-CoA thioesterase: ybgC (I5S86_22475).
* Oxaloacetate <=> Phosphoenolpyruvate. ATP + Oxaloacetate <=> ADP + Phosphoenolpyruvate + CO2 (R00341, EC 4.1.1.49). Catalysed by phosphoenolpyruvate carboxykinase (ATP): I5S86_11320, I5S86_27670.
* Pyruvate <=> Phosphoenolpyruvate. ATP + Pyruvate + H2O <=> AMP + Phosphoenolpyruvate + Orthophosphate (R00199, EC 2.7.9.2). Catalysed by pyruvate, water dikinase: ppsA (I5S86_08910).
* Pyruvate <=> Phosphoenolpyruvate. ATP + Pyruvate <=> ADP + Phosphoenolpyruvate (R00200, EC 2.7.1.40). Catalysed by pyruvate kinase: pyk (I5S86_06050), pyk (I5S86_20905).
* Pyruvate <=> Acetyl-CoA. Pyruvate + CoA + NAD+ <=> Acetyl-CoA + CO2 + NADH + H+ (R00209, EC 1.2.1.104). Catalysed by pyruvate dehydrogenase E1 component: aceE (I5S86_27145); dihydrolipoyl dehydrogenase: lpdA; pyruvate dehydrogenase E2 component (dihydrolipoyllysine-residue acetyltransferase): aceF (I5S86_27150).
* 4-Coumarate <=> 4-Hydroxystyrene. 4-Coumarate <=> 4-Hydroxystyrene + CO2 (R02952, EC 4.1.1.102). Catalysed by flavin prenyltransferase: ubiX.
* Feruloyl-CoA <=> 4-Hydroxy-3-methoxyphenyl-beta-hydroxypropanoyl-CoA. Feruloyl-CoA + H2O <=> 4-Hydroxy-3-methoxyphenyl-beta-hydroxypropanoyl-CoA (R05772, EC 4.1.2.61). Catalysed by feruloyl-CoA hydratase/lyase: I5S86_11630.
* 4-Hydroxy-3-methoxyphenyl-beta-hydroxypropanoyl-CoA <=> 4-Hydroxy-3-methoxy-benzaldehyde. 4-Hydroxy-3-methoxyphenyl-beta-hydroxypropanoyl-CoA <=> 4-Hydroxy-3-methoxy-benzaldehyde + Acetyl-CoA (R05773, EC 4.1.2.61). Catalysed by feruloyl-CoA hydratase/lyase: I5S86_11630.
* Sinapyl alcohol <=> Syringyl lignin (R03919, EC 1.11.1.21). Catalysed by catalase-peroxidase: katG (I5S86_12635).
* 3,4-Dihydroxy-L-phenylalanine <=> Dopamine. 3,4-Dihydroxy-L-phenylalanine <=> Dopamine + CO2 (R02080, EC 4.1.1.28). Catalysed by aromatic-L-amino-acid/L-tryptophan decarboxylase: I5S86_12580.
* Dopamine <=> 3,4-Dihydroxyphenylacetaldehyde. Dopamine + H2O + Oxygen <=> 3,4-Dihydroxyphenylacetaldehyde + Ammonia + Hydrogen peroxide (R04300, EC 1.4.3.4). Catalysed by monoamine oxidase: I5S86_03300.
* L-Tyrosine <=> 3-(4-Hydroxyphenyl)pyruvate. L-Tyrosine + 2-Oxoglutarate <=> 3-(4-Hydroxyphenyl)pyruvate + L-Glutamate (R00734, EC 2.6.1.57). Catalysed by aromatic-amino-acid transaminase: I5S86_08545.
* L-Tyrosine <=> Tyramine. L-Tyrosine <=> Tyramine + CO2 (R00736, EC 4.1.1.28). Catalysed by aromatic-L-amino-acid/L-tryptophan decarboxylase: I5S86_12580.
* Coniferyl alcohol <=> Guaiacyl lignin (R02596, EC 1.11.1.21). Catalysed by catalase-peroxidase: katG.
* 4-Coumaryl alcohol <=> p-Hydroxyphenyl lignin (R04007, EC 1.11.1.21). Catalysed by catalase-peroxidase: katG.
* Dimethylallyl diphosphate <=> tRNA containing 6-isopentenyladenosine. Dimethylallyl diphosphate + tRNA adenine <=> Diphosphate + tRNA containing 6-isopentenyladenosine (R01122, EC 2.5.1.75). Catalysed by tRNA dimethylallyltransferase: miaA (I5S86_26135).
* Dimethylallyl diphosphate <=> 1-Hydroxy-2-methyl-2-butenyl 4-diphosphate. Dimethylallyl diphosphate + 2 Oxidized ferredoxin + H2O <=> 1-Hydroxy-2-methyl-2-butenyl 4-diphosphate + 2 Reduced ferredoxin + 2 H+ (R08210, EC 1.17.7.4). Catalysed by 4-hydroxy-3-methylbut-2-en-1-yl diphosphate reductase: ispH.
* Menaquinone <=> Menaquinol. Menaquinone + H+ + NADH <=> Menaquinol + NAD+ (R02964, EC 1.6.5.2). Catalysed by NAD(P)H dehydrogenase (quinone): wrbA (I5S86_07100), wrbA (I5S86_14345).
* Phylloquinol <=> Phylloquinone. Phylloquinone + NADH + H+ <=> Phylloquinol + NAD+ (R03816, EC 1.6.5.2). Catalysed by NAD(P)H dehydrogenase (quinone): wrbA.
* L-Valine <=> 3-Methyl-2-oxobutanoic acid. L-Valine + Pyruvate <=> 3-Methyl-2-oxobutanoic acid + L-Alanine (R01215, EC 2.6.1.66). Catalysed by alanine-synthesizing transaminase: I5S86_08230.
* 2-Oxoglutarate <=> Succinyl-CoA. 2-Oxoglutarate + CoA + NAD+ <=> Succinyl-CoA + CO2 + NADH + H+ (R08549, EC 1.2.1.105). Catalysed by 2-oxoglutarate dehydrogenase E1 component: I5S86_20395; dihydrolipoyl dehydrogenase: lpdA; 2-oxoglutarate dehydrogenase E2 component (dihydrolipoamide succinyltransferase): odhB (I5S86_20390).
* L-Glutamate <=> 2-Oxoglutarate. 2 L-Glutamate + NADP+ <=> L-Glutamine + 2-Oxoglutarate + NADPH + H+ (R00114, EC 1.4.1.13). Catalysed by glutamate synthase (NADPH) large chain: gltB (I5S86_02835).
* L-Glutamate <=> N-Acetyl-L-glutamate. Acetyl-CoA + L-Glutamate <=> CoA + N-Acetyl-L-glutamate (R00259, EC 2.3.1.1). Catalysed by glutamate N-acetyltransferase / amino-acid N-acetyltransferase: argJ (I5S86_05815); amino-acid N-acetyltransferase: argA (I5S86_02295).
* N-Acetyl-L-glutamate <=> N-Acetyl-L-glutamate 5-phosphate. ATP + N-Acetyl-L-glutamate <=> ADP + N-Acetyl-L-glutamate 5-phosphate (R02649, EC 2.7.2.8). Catalysed by acetylglutamate kinase: argB (I5S86_01625).
* Uroporphyrinogen I <=> Coproporphyrinogen I. Uroporphyrinogen I <=> Coproporphyrinogen I + 4 CO2 (R04972, EC 4.1.1.37). Catalysed by uroporphyrinogen decarboxylase: hemE.
* 3-Phospho-D-glycerate <=> 3-Phospho-D-glyceroyl phosphate. ATP + 3-Phospho-D-glycerate <=> ADP + 3-Phospho-D-glyceroyl phosphate (R01512, EC 2.7.2.3). Catalysed by phosphoglycerate kinase: I5S86_03405.
* 3-Phospho-D-glycerate <=> 3-Phosphonooxypyruvate. 3-Phospho-D-glycerate + NAD+ <=> 3-Phosphonooxypyruvate + NADH + H+ (R01513, EC 1.1.1.95). Catalysed by D-3-phosphoglycerate dehydrogenase / 2-oxoglutarate reductase: serA (I5S86_02440).
* L-Serine <=> Pyruvate. L-Serine <=> Pyruvate + Ammonia (R00220, EC 4.3.1.17, 4.3.1.19). Catalysed by L-serine dehydratase: I5S86_27385; threonine dehydratase: ilvA (I5S86_02470), I5S86_22020, eutB (I5S86_22760).
* L-Serine <=> O-Phospho-L-serine. O-Phospho-L-serine + H2O <=> L-Serine + Orthophosphate (R00582, EC 3.1.3.3). Catalysed by phosphoserine phosphatase: serB (I5S86_26210).
* O-Phospho-L-serine <=> 3-Phosphonooxypyruvate. O-Phospho-L-serine + 2-Oxoglutarate <=> 3-Phosphonooxypyruvate + L-Glutamate (R04173, EC 2.6.1.52). Catalysed by phosphoserine aminotransferase: serC (I5S86_07700).
* L-Cystathionine <=> L-Cysteine. L-Cystathionine + H2O <=> L-Cysteine + Ammonia + 2-Oxobutanoate (R01001, EC 4.4.1.1). Catalysed by cystathionine gamma-lyase: I5S86_22230.
* L-Homocysteine <=> L-Methionine. 5-Methyltetrahydrofolate + L-Homocysteine <=> Tetrahydrofolate + L-Methionine (R00946, EC 2.1.1.13). Catalysed by 5-methyltetrahydrofolate--homocysteine methyltransferase: metH (I5S86_10310).
* 2-(2'-Methylthio)ethylmalic acid <=> 3-(2'-Methylthio)ethylmalic acid (R08620, EC 4.2.1.170). Catalysed by 3-isopropylmalate/(R)-2-methylmalate dehydratase large subunit: leuC.
* L-Homocysteine <=> L-Methionine. 5-Methyltetrahydropteroyltri-L-glutamate + L-Homocysteine <=> Tetrahydropteroyltri-L-glutamate + L-Methionine (R04405, EC 2.1.1.14). Catalysed by 5-methyltetrahydropteroyltriglutamate--homocysteine methyltransferase: metE (I5S86_04930).
* 2-Phospho-D-glycerate <=> Phosphoenolpyruvate. 2-Phospho-D-glycerate <=> Phosphoenolpyruvate + H2O (R00658, EC 4.2.1.11). Catalysed by enolase 1/2/3: eno (I5S86_23005).
* Ammonia <=> Carbamoyl phosphate. ATP + Ammonia + HCO3- <=> ADP + Carbamoyl phosphate + H2O (R00150, EC 2.7.2.2). Catalysed by carbamate kinase: arcC (I5S86_23830).
* Ammonia <=> L-Glutamine. L-Glutamine + H2O <=> L-Glutamate + Ammonia (R00256, EC 6.3.5.5). Catalysed by carbamoyl-phosphate synthase large subunit: carB; carbamoyl-phosphate synthase small subunit: carA.
* L-Proline <=> (S)-1-Pyrroline-5-carboxylate. L-Proline + Quinone <=> (S)-1-Pyrroline-5-carboxylate + Hydroquinone (R01253, EC 1.5.5.2). Catalysed by RHH-type transcriptional regulator, proline utilization regulon repressor / proline dehydrogenase / delta 1-pyrroline-5-carboxylate dehydrogenase: putA (I5S86_03500), putA (I5S86_17060).
* ATP + Glycerol <=> ADP + sn-Glycerol 3-phosphate (R00847, EC 2.7.1.30). Catalysed by glycerol kinase: glpK (I5S86_06565).
* Links Triacylglycerol and 1,2-Diacyl-sn-glycerol. Triacylglycerol + H2O <=> 1,2-Diacyl-sn-glycerol + Fatty acid (R02250, EC 3.1.1.3). Catalysed by triacylglycerol lipase: I5S86_25935.
* CDP-diacylglycerol <=> Phosphatidylserine. CDP-diacylglycerol + L-Serine <=> CMP + Phosphatidylserine (R01800, EC 2.7.8.8). Catalysed by CDP-diacylglycerol---serine O-phosphatidyltransferase: pssA (I5S86_12655); CDP-diacylglycerol---serine O-phosphatidyltransferase: pssA (I5S86_04715).
* Phosphatidylserine <=> Phosphatidylethanolamine. Phosphatidylserine <=> Phosphatidylethanolamine + CO2 (R02055, EC 4.1.1.65). Catalysed by phosphatidylserine decarboxylase: psd (I5S86_26205).
* ADP <=> ATP. ATP + NDP <=> ADP + Nucleoside triphosphate (R00331, EC 2.7.4.6). Catalysed by nucleoside-diphosphate kinase: ndk (I5S86_24355).
* sn-Glycerol 3-phosphate <=> Glycerone phosphate. sn-Glycerol 3-phosphate + FAD <=> Glycerone phosphate + FADH2 (R00848, EC 1.1.5.3). Catalysed by glycerol-3-phosphate dehydrogenase: glpD (I5S86_06555).
* sn-Glycerol 3-phosphate <=> 1-Acyl-sn-glycerol 3-phosphate. sn-Glycerol 3-phosphate + Acyl-CoA <=> 1-Acyl-sn-glycerol 3-phosphate + CoA (R00851, EC 2.3.1.15). Catalysed by glycerol-3-phosphate O-acyltransferase: plsB (I5S86_23175).
* sn-Glycerol 3-phosphate <=> 1-Acyl-sn-glycerol 3-phosphate. Acyl phosphate + sn-Glycerol 3-phosphate <=> 1-Acyl-sn-glycerol 3-phosphate + Orthophosphate (R12241, EC 2.3.1.275). Catalysed by acyl phosphate:glycerol-3-phosphate acyltransferase: plsY (I5S86_26845).
* D-Ribulose 5-phosphate <=> D-Xylulose 5-phosphate (R01529, EC 5.1.3.1). Catalysed by ribulose-phosphate 3-epimerase: rpe (I5S86_26720).
* 2-Polyprenyl-6-methoxyphenol <=> 2-Polyprenyl-6-methoxy-1,4-benzoquinone. 2-Polyprenyl-6-methoxyphenol + Oxygen <=> 2-Polyprenyl-6-methoxy-1,4-benzoquinone + H2O (R08773, EC 1.14.13.-). Catalysed by 2-octaprenyl-6-methoxyphenol hydroxylase: ubiH.
* 2-Polyprenyl-6-methoxy-1,4-benzoquinone <=> 2-Polyprenyl-3-methyl-6-methoxy-1,4-benzoquinone. 2-Polyprenyl-6-methoxy-1,4-benzoquinone + S-Adenosyl-L-methionine <=> 2-Polyprenyl-3-methyl-6-methoxy-1,4-benzoquinone + S-Adenosyl-L-homocysteine (R08774). Catalysed by demethylmenaquinone methyltransferase / 2-methoxy-6-polyprenyl-1,4-benzoquinol methylase: ubiE.
* 2-Polyprenyl-3-methyl-6-methoxy-1,4-benzoquinone <=> 2-Polyprenyl-3-methyl-5-hydroxy-6-methoxy-1,4-benzoquinone. 2-Polyprenyl-3-methyl-6-methoxy-1,4-benzoquinone + Reduced acceptor + Oxygen <=> 2-Polyprenyl-3-methyl-5-hydroxy-6-methoxy-1,4-benzoquinone + Acceptor + H2O (R08775, EC 1.14.13.-). Catalysed by 3-demethoxyubiquinol 3-hydroxylase: coq7.
* D-Fructose 1,6-bisphosphate <=> Glycerone phosphate + D-Glyceraldehyde 3-phosphate (R01068, EC 4.1.2.13). Catalysed by fructose-bisphosphate aldolase, class II: fba (I5S86_03420).
* D-Glyceraldehyde 3-phosphate <=> Glycerone phosphate (R01015, EC 5.3.1.1). Catalysed by triosephosphate isomerase (TIM): I5S86_04505.
* D-Glyceraldehyde 3-phosphate <=> 3-Phospho-D-glyceroyl phosphate. D-Glyceraldehyde 3-phosphate + Orthophosphate + NAD+ <=> 3-Phospho-D-glyceroyl phosphate + NADH + H+ (R01061, EC 1.2.1.12). Catalysed by glyceraldehyde 3-phosphate dehydrogenase (phosphorylating): I5S86_09245, gap (I5S86_23780).
* D-Glyceraldehyde 3-phosphate + D-Fructose 6-phosphate <=> D-Erythrose 4-phosphate + D-Xylulose 5-phosphate. D-Fructose 6-phosphate + D-Glyceraldehyde 3-phosphate <=> D-Erythrose 4-phosphate + D-Xylulose 5-phosphate (R01067, EC 2.2.1.1). Catalysed by transketolase: tkt (I5S86_03395).
* D-Glyceraldehyde 3-phosphate + Sedoheptulose 7-phosphate <=> D-Xylulose 5-phosphate + D-Ribose 5-phosphate. Sedoheptulose 7-phosphate + D-Glyceraldehyde 3-phosphate <=> D-Ribose 5-phosphate + D-Xylulose 5-phosphate (R01641, EC 2.2.1.1). Catalysed by transketolase: tkt.
* D-Ribose 5-phosphate <=> D-Ribulose 5-phosphate (R01056, EC 5.3.1.6). Catalysed by ribose 5-phosphate isomerase A: rpiA (I5S86_02465).
* D-Glyceraldehyde 3-phosphate + Sedoheptulose 7-phosphate <=> D-Erythrose 4-phosphate + D-Fructose 6-phosphate. Sedoheptulose 7-phosphate + D-Glyceraldehyde 3-phosphate <=> D-Erythrose 4-phosphate + D-Fructose 6-phosphate (R08575, EC 2.2.1.2). Catalysed by transaldolase: tal (I5S86_09340), tal (I5S86_22330).
* D-Fructose 6-phosphate <=> D-Fructose 1,6-bisphosphate. D-Fructose 1,6-bisphosphate + H2O <=> D-Fructose 6-phosphate + Orthophosphate (R00762, EC 3.1.3.11). Catalysed by fructose-1,6-bisphosphatase I: I5S86_03005.
* 2-Oxoadipate <=> Glutaryl-CoA. 2-Oxoadipate + CoA + NAD+ <=> Glutaryl-CoA + CO2 + NADH + H+ (R01933, EC 1.2.1.-). Catalysed by dihydrolipoyl dehydrogenase: lpdA; 2-oxoglutarate dehydrogenase E2 component (dihydrolipoamide succinyltransferase): odhB.
* Indole <=> L-Tryptophan. L-Serine + Indole <=> L-Tryptophan + H2O (R00674, EC 4.2.1.20). Catalysed by tryptophan synthase beta chain: trpB.
* L-Arginine <=> L-Citrulline. L-Arginine + H2O <=> L-Citrulline + Ammonia (R00552, EC 3.5.3.6). Catalysed by arginine deiminase: arcA (I5S86_23820).
* L-Arginine <=> Agmatine. L-Arginine <=> Agmatine + CO2 (R00566, EC 4.1.1.19). Catalysed by arginine decarboxylase: speA (I5S86_25695).
* Agmatine <=> N-Carbamoylputrescine. Agmatine + H2O <=> N-Carbamoylputrescine + Ammonia (R01416, EC 3.5.3.12). Catalysed by agmatine deiminase: aguA (I5S86_27585).
* Isocitrate <=> Oxalosuccinate. Isocitrate + NADP+ <=> Oxalosuccinate + NADPH + H+ (R01899, EC 1.1.1.42). Catalysed by isocitrate dehydrogenase: icd (I5S86_19875), I5S86_19880.
* Oxalosuccinate <=> 2-Oxoglutarate. Oxalosuccinate <=> 2-Oxoglutarate + CO2 (R00268, EC 1.1.1.42). Catalysed by isocitrate dehydrogenase: icd, I5S86_19880.
* (S)-Malate <=> Oxaloacetate. (S)-Malate + Quinone <=> Oxaloacetate + Hydroquinone (R00361, EC 1.1.5.4). Catalysed by malate dehydrogenase (quinone): mqo (I5S86_22305), mqo (I5S86_24855).
* (S)-Malate <=> Fumarate. (S)-Malate <=> Fumarate + H2O (R01082, EC 4.2.1.2). Catalysed by fumarate hydratase, class I: I5S86_06040; fumarate hydratase, class II: I5S86_07625, I5S86_24055.
* D-Glucose 1-phosphate <=> alpha-D-Glucose 6-phosphate (R00959, EC 5.4.2.2). Catalysed by phosphoglucomutase: I5S86_16350; phosphomannomutase / phosphoglucomutase: I5S86_01630, I5S86_07745.
* alpha-D-Glucose 6-phosphate <=> beta-D-Glucose 6-phosphate (R02739, EC 5.3.1.9). Catalysed by glucose-6-phosphate isomerase: pgi (I5S86_04590).
* beta-D-Glucose 6-phosphate <=> D-Glucono-1,5-lactone 6-phosphate. beta-D-Glucose 6-phosphate + NADP+ <=> D-Glucono-1,5-lactone 6-phosphate + NADPH + H+ (R02736, EC 1.1.1.363, 1.1.1.49). Catalysed by glucose-6-phosphate 1-dehydrogenase: I5S86_00390, I5S86_10060, zwf (I5S86_23715).
* D-Glucono-1,5-lactone 6-phosphate <=> 6-Phospho-D-gluconate. D-Glucono-1,5-lactone 6-phosphate + H2O <=> 6-Phospho-D-gluconate (R02035, EC 3.1.1.31). Catalysed by 6-phosphogluconolactonase: pgl (I5S86_23710); 6-phosphogluconolactonase: I5S86_08835.
* 6-Phospho-D-gluconate <=> D-Ribulose 5-phosphate. 6-Phospho-D-gluconate + NADP+ <=> D-Ribulose 5-phosphate + CO2 + NADPH + H+ (R01528, EC 1.1.1.44). Catalysed by 6-phosphogluconate dehydrogenase: gnd (I5S86_10055).
* 6-Phospho-D-gluconate <=> D-Ribulose 5-phosphate. 6-Phospho-D-gluconate + NAD+ <=> D-Ribulose 5-phosphate + CO2 + NADH + H+ (R10221, EC 1.1.1.343). Catalysed by 6-phosphogluconate dehydrogenase: gnd.
* beta-D-Glucose 6-phosphate <=> D-Glucono-1,5-lactone 6-phosphate. beta-D-Glucose 6-phosphate + NAD+ <=> D-Glucono-1,5-lactone 6-phosphate + NADH + H+ (R10907, EC 1.1.1.363). Catalysed by glucose-6-phosphate 1-dehydrogenase: I5S86_00390, I5S86_10060, zwf.
* alpha-D-Glucose 6-phosphate <=> beta-D-Fructose 6-phosphate (R02740, EC 5.3.1.9). Catalysed by glucose-6-phosphate isomerase: pgi.
* alpha-D-Glucose 6-phosphate <=> D-Fructose 6-phosphate (R13199, EC 5.3.1.9). Catalysed by glucose-6-phosphate isomerase: pgi.
* D-Glucose 1-phosphate <=> D-Glucose 6-phosphate (R08639, EC 5.4.2.2). Catalysed by phosphoglucomutase: I5S86_16350; phosphomannomutase / phosphoglucomutase: I5S86_01630, I5S86_07745.
* D-Glucose 6-phosphate <=> D-Glucose. ATP + D-Glucose <=> ADP + D-Glucose 6-phosphate (R00299, EC 2.7.1.2). Catalysed by glucokinase: I5S86_23770.
* D-Glucose 6-phosphate <=> D-Fructose 6-phosphate (R00771, EC 5.3.1.9). Catalysed by glucose-6-phosphate isomerase: pgi.
* 1D-myo-Inositol 3-phosphate <=> myo-Inositol. 1D-myo-Inositol 3-phosphate + H2O <=> myo-Inositol + Orthophosphate (R01187, EC 3.1.3.25). Catalysed by myo-inositol-1(or 4)-monophosphatase: I5S86_24410.
* Starch <=> D-Glucose 1-phosphate. Starch + Orthophosphate <=> Amylose + D-Glucose 1-phosphate (R02111, EC 2.4.1.1). Catalysed by 4-alpha-glucanotransferase: malQ (I5S86_10015).
* Starch <=> Maltose + Dextrin. Starch <=> Dextrin + Maltose (R02112, EC 3.2.1.1). Catalysed by maltose alpha-D-glucosyltransferase / alpha-amylase: treS (I5S86_09985).
* Maltodextrin <=> Maltose. Maltodextrin + H2O <=> Maltose (R11262, EC 3.2.1.1). Catalysed by maltose alpha-D-glucosyltransferase / alpha-amylase: treS.
* Succinate <=> Succinyl-CoA. ATP + Succinate + CoA <=> ADP + Orthophosphate + Succinyl-CoA (R00405, EC 6.2.1.5). Catalysed by succinyl-CoA synthetase alpha subunit: sucD (I5S86_20375); succinyl-CoA synthetase beta subunit: sucC (I5S86_20380).
* Succinate <=> Fumarate. Quinone + Succinate <=> Hydroquinone + Fumarate (R02164, EC 1.3.5.1). Catalysed by succinate dehydrogenase flavoprotein subunit: I5S86_20405; succinate dehydrogenase iron-sulfur subunit: I5S86_20400; succinate dehydrogenase cytochrome b subunit: sdhC (I5S86_20415); succinate dehydrogenase membrane anchor subunit: sdhD (I5S86_20410).
* Succinate <=> Succinyl-CoA. Succinyl-CoA + Acetate <=> Acetyl-CoA + Succinate (R10343, EC 2.8.3.18). Catalysed by succinyl-CoA:acetate CoA-transferase: I5S86_00115.
* L-Threonine <=> 2-Oxobutanoate. L-Threonine <=> 2-Oxobutanoate + Ammonia (R00996, EC 4.3.1.19). Catalysed by threonine dehydratase: ilvA, I5S86_22020, eutB.
* Fe-coproporphyrin III <=> Coproporphyrin III. Fe-coproporphyrin III + 2 H+ <=> Coproporphyrin III + Fe2+ (R11329, EC 4.99.1.9). Catalysed by protoporphyrin/coproporphyrin ferrochelatase: hemH.
* Aminofructose 6-phosphate <=> Iminoerythrose 4-phosphate. Aminofructose 6-phosphate + D-Ribose 5-phosphate <=> Iminoerythrose 4-phosphate + Sedoheptulose 7-phosphate (R06590, EC 2.2.1.1). Catalysed by transketolase: tkt.
* AMP <=> ADP. ATP + AMP <=> 2 ADP (R00127, EC 2.7.4.3). Catalysed by adenylate kinase: adk (I5S86_23245).
* IMP <=> 1-(5'-Phosphoribosyl)-5-formamido-4-imidazolecarboxamide. IMP + H2O <=> 1-(5'-Phosphoribosyl)-5-formamido-4-imidazolecarboxamide (R01127, EC 3.5.4.10). Catalysed by phosphoribosylaminoimidazolecarboxamide formyltransferase / IMP cyclohydrolase: purH (I5S86_25765).
* IMP <=> Xanthosine 5'-phosphate. IMP + NAD+ + H2O <=> Xanthosine 5'-phosphate + NADH + H+ (R01130, EC 1.1.1.205). Catalysed by IMP dehydrogenase: guaB (I5S86_23640).
* Xanthosine 5'-phosphate <=> Xanthosine. Xanthosine 5'-phosphate + H2O <=> Xanthosine + Orthophosphate (R02719, EC 3.1.3.5). Catalysed by 5'/3'-nucleotidase: surE (I5S86_22965).
* Xanthosine <=> Xanthine. Xanthosine + Orthophosphate <=> Xanthine + alpha-D-Ribose 1-phosphate (R02297, EC 2.4.2.1). Catalysed by purine/pyrimidine-nucleoside phosphorylase: I5S86_20655.
* 7-Methylxanthine <=> Xanthine. 7-Methylxanthine + NADH + H+ + Oxygen <=> Xanthine + NAD+ + Formaldehyde + H2O (R07965, EC 1.14.13.128). Catalysed by 7-methylxanthine demethylase: I5S86_05125.
* 7-Methylxanthine <=> Xanthine. 7-Methylxanthine + NADPH + H+ + Oxygen <=> Xanthine + NADP+ + Formaldehyde + H2O (R07966, EC 1.14.13.128). Catalysed by 7-methylxanthine demethylase: I5S86_05125.
* L-Asparagine <=> L-Aspartate. L-Asparagine + H2O <=> L-Aspartate + Ammonia (R00485, EC 3.5.1.1). Catalysed by L-asparaginase: I5S86_06940.
* Sulfate <=> Adenylyl sulfate. ATP + Sulfate <=> Diphosphate + Adenylyl sulfate (R00529, EC 2.7.7.4). Catalysed by bifunctional enzyme CysN/CysC: cysN (I5S86_05595); sulfate adenylyltransferase subunit 2: cysD (I5S86_05590).
* N-Acetylornithine <=> L-Ornithine. N-Acetylornithine + H2O <=> Acetate + L-Ornithine (R00669, EC 3.5.1.16). Catalysed by acetylornithine deacetylase: argE (I5S86_02290), argE (I5S86_16285).
* Ethanol <=> Acetaldehyde. Ethanol + NAD+ <=> Acetaldehyde + NADH + H+ (R00754, EC 1.1.1.1). Catalysed by alcohol dehydrogenase, propanol-preferring: adhP (I5S86_11730).
* 5-Phosphoribosylamine <=> 5-Phospho-alpha-D-ribose 1-diphosphate. 5-Phosphoribosylamine + Diphosphate + L-Glutamate <=> L-Glutamine + 5-Phospho-alpha-D-ribose 1-diphosphate + H2O (R01072, EC 2.4.2.14). Catalysed by amidophosphoribosyltransferase: purF (I5S86_08690).
* Butanoyl-CoA <=> Crotonoyl-CoA. Butanoyl-CoA + NAD+ <=> Crotonoyl-CoA + NADH + H+ (R01171, EC 1.3.1.44). Catalysed by enoyl-[acyl-carrier protein] reductase / trans-2-enoyl-CoA reductase (NAD+): I5S86_04940.
* Butanoyl-CoA <=> Crotonoyl-CoA. Butanoyl-CoA + FAD <=> FADH2 + Crotonoyl-CoA (R01175, EC 1.3.3.6, 1.3.8.1, 1.3.8.7). Catalysed by acyl-CoA oxidase: I5S86_25960; butyryl-CoA dehydrogenase: I5S86_20105; acyl-CoA dehydrogenase: I5S86_16945.
* alpha-D-Glucose <=> beta-D-Glucose (R01602, EC 5.1.3.3). Catalysed by aldose 1-epimerase: I5S86_06965.
* beta-D-Glucose <=> beta-D-Glucose 6-phosphate. ATP + beta-D-Glucose <=> ADP + beta-D-Glucose 6-phosphate (R01600, EC 2.7.1.2). Catalysed by glucokinase: I5S86_23770.
* alpha-D-Glucose <=> alpha-D-Glucose 6-phosphate. ATP + alpha-D-Glucose <=> ADP + alpha-D-Glucose 6-phosphate (R01786, EC 2.7.1.2). Catalysed by glucokinase: I5S86_23770.
* (S)-3-Hydroxybutanoyl-CoA <=> Acetoacetyl-CoA. (S)-3-Hydroxybutanoyl-CoA + NAD+ <=> Acetoacetyl-CoA + NADH + H+ (R01975, EC 1.1.1.35). Catalysed by 3-hydroxyacyl-CoA dehydrogenase / enoyl-CoA hydratase / 3-hydroxybutyryl-CoA epimerase / enoyl-CoA isomerase: fadB (I5S86_09175).
* N-Acetylornithine <=> N-Acetyl-L-glutamate 5-semialdehyde. N-Acetylornithine + 2-Oxoglutarate <=> N-Acetyl-L-glutamate 5-semialdehyde + L-Glutamate (R02283, EC 2.6.1.11). Catalysed by acetylornithine/N-succinyldiaminopimelate aminotransferase: I5S86_26975.
* (S)-3-Hydroxybutanoyl-CoA <=> Crotonoyl-CoA. (S)-3-Hydroxybutanoyl-CoA <=> Crotonoyl-CoA + H2O (R03026, EC 4.2.1.150, 4.2.1.17). Catalysed by enoyl-CoA hydratase: I5S86_20100; short-chain-enoyl-CoA hydratase: I5S86_19040; 3-hydroxyacyl-CoA dehydrogenase / enoyl-CoA hydratase / 3-hydroxybutyryl-CoA epimerase / enoyl-CoA isomerase: fadB.
* (S)-2-Methylbutanoyl-CoA <=> 2-Methylbut-2-enoyl-CoA. (S)-2-Methylbutanoyl-CoA + Acceptor <=> 2-Methylbut-2-enoyl-CoA + Reduced acceptor (R03172, EC 1.3.8.1, 1.3.8.7). Catalysed by butyryl-CoA dehydrogenase: I5S86_20105; acyl-CoA dehydrogenase: I5S86_16945.
* Links (S)-2-Methylbutanoyl-CoA and CoA. (S)-2-Methylbutanoyl-CoA + Enzyme N6-(dihydrolipoyl)lysine <=> CoA + [Dihydrolipoyllysine-residue (2-methylpropanoyl)transferase] S-(2-methylbutanoyl)dihydrolipoyllysine (R03174, EC 2.3.1.168). Catalysed by 2-oxoisovalerate dehydrogenase E2 component (dihydrolipoyl transacylase): I5S86_21440.
* 5-Phosphoribosylamine <=> 5'-Phosphoribosylglycinamide. ATP + 5-Phosphoribosylamine + Glycine <=> ADP + Orthophosphate + 5'-Phosphoribosylglycinamide (R04144, EC 6.3.4.13). Catalysed by phosphoribosylamine---glycine ligase: purD (I5S86_25770).
* 5'-Phosphoribosylglycinamide <=> 5'-Phosphoribosyl-N-formylglycinamide. 10-Formyltetrahydrofolate + 5'-Phosphoribosylglycinamide <=> Tetrahydrofolate + 5'-Phosphoribosyl-N-formylglycinamide (R04325, EC 2.1.2.2). Catalysed by phosphoribosylglycinamide formyltransferase 1: purN (I5S86_07180).
* 5'-Phosphoribosyl-N-formylglycinamide <=> 2-(Formamido)-N1-(5'-phosphoribosyl)acetamidine. ATP + 5'-Phosphoribosyl-N-formylglycinamide + L-Glutamine + H2O <=> ADP + Orthophosphate + 2-(Formamido)-N1-(5'-phosphoribosyl)acetamidine + L-Glutamate (R04463, EC 6.3.5.3). Catalysed by phosphoribosylformylglycinamidine synthase: purL (I5S86_23610).
* 2-(Formamido)-N1-(5'-phosphoribosyl)acetamidine <=> Aminoimidazole ribotide. ATP + 2-(Formamido)-N1-(5'-phosphoribosyl)acetamidine <=> ADP + Orthophosphate + Aminoimidazole ribotide (R04208, EC 6.3.3.1). Catalysed by phosphoribosylformylglycinamidine cyclo-ligase: purM (I5S86_07185).
* 5-Carboxyamino-1-(5-phospho-D-ribosyl)imidazole <=> 1-(5-Phospho-D-ribosyl)-5-amino-4-imidazolecarboxylate (R07405, EC 5.4.99.18). Catalysed by 5-(carboxyamino)imidazole ribonucleotide mutase: purE (I5S86_01395).
* 1-(5-Phospho-D-ribosyl)-5-amino-4-imidazolecarboxylate <=> 1-(5'-Phosphoribosyl)-5-amino-4-(N-succinocarboxamide)-imidazole. ATP + 1-(5-Phospho-D-ribosyl)-5-amino-4-imidazolecarboxylate + L-Aspartate <=> ADP + Orthophosphate + 1-(5'-Phosphoribosyl)-5-amino-4-(N-succinocarboxamide)-imidazole (R04591, EC 6.3.2.6). Catalysed by phosphoribosylaminoimidazole-succinocarboxamide synthase: purC (I5S86_22360).
* 1-(5'-Phosphoribosyl)-5-amino-4-(N-succinocarboxamide)-imidazole <=> 1-(5'-Phosphoribosyl)-5-amino-4-imidazolecarboxamide. 1-(5'-Phosphoribosyl)-5-amino-4-(N-succinocarboxamide)-imidazole <=> Fumarate + 1-(5'-Phosphoribosyl)-5-amino-4-imidazolecarboxamide (R04559, EC 4.3.2.2). Catalysed by adenylosuccinate lyase: purB (I5S86_19900).
* 1-(5'-Phosphoribosyl)-5-amino-4-imidazolecarboxamide <=> 1-(5'-Phosphoribosyl)-5-formamido-4-imidazolecarboxamide. 10-Formyltetrahydrofolate + 1-(5'-Phosphoribosyl)-5-amino-4-imidazolecarboxamide <=> Tetrahydrofolate + 1-(5'-Phosphoribosyl)-5-formamido-4-imidazolecarboxamide (R04560, EC 2.1.2.3). Catalysed by phosphoribosylaminoimidazolecarboxamide formyltransferase / IMP cyclohydrolase: purH.
* 5'-Phosphoribosylglycinamide <=> 5'-Phosphoribosyl-N-formylglycinamide. Formate + ATP + 5'-Phosphoribosylglycinamide <=> ADP + Orthophosphate + 5'-Phosphoribosyl-N-formylglycinamide (R06974, EC 6.3.1.21). Catalysed by phosphoribosylglycinamide formyltransferase 2: purT (I5S86_23475).
* (2S,3S)-3-Hydroxy-2-methylbutanoyl-CoA <=> 2-Methylacetoacetyl-CoA. (2S,3S)-3-Hydroxy-2-methylbutanoyl-CoA + NAD+ <=> 2-Methylacetoacetyl-CoA + NADH + H+ (R04203, EC 1.1.1.35). Catalysed by 3-hydroxyacyl-CoA dehydrogenase / enoyl-CoA hydratase / 3-hydroxybutyryl-CoA epimerase / enoyl-CoA isomerase: fadB.
* (2S,3S)-3-Hydroxy-2-methylbutanoyl-CoA <=> 2-Methylbut-2-enoyl-CoA. (2S,3S)-3-Hydroxy-2-methylbutanoyl-CoA <=> 2-Methylbut-2-enoyl-CoA + H2O (R04204, EC 4.2.1.17). Catalysed by enoyl-CoA hydratase: I5S86_20100; 3-hydroxyacyl-CoA dehydrogenase / enoyl-CoA hydratase / 3-hydroxybutyryl-CoA epimerase / enoyl-CoA isomerase: fadB.
* 2-Octaprenyl-6-methoxy-1,4-benzoquinone <=> 2-Octaprenyl-3-methyl-6-methoxy-1,4-benzoquinone. 2-Octaprenyl-6-methoxy-1,4-benzoquinone + S-Adenosyl-L-methionine <=> 2-Octaprenyl-3-methyl-6-methoxy-1,4-benzoquinone + S-Adenosyl-L-homocysteine (R04990). Catalysed by demethylmenaquinone methyltransferase / 2-methoxy-6-polyprenyl-1,4-benzoquinol methylase: ubiE.
* 2-Octaprenyl-3-methyl-5-hydroxy-6-methoxy-1,4-benzoquinone <=> Ubiquinone-8. 2-Octaprenyl-3-methyl-5-hydroxy-6-methoxy-1,4-benzoquinone + S-Adenosyl-L-methionine <=> Ubiquinone-8 + S-Adenosyl-L-homocysteine (R05614, EC 2.1.1.64). Catalysed by 2-polyprenyl-6-hydroxyphenyl methylase / 3-demethylubiquinone-9 3-methyltransferase: I5S86_07685.
* UDP-glucose <=> D-Glucose 1-phosphate. UTP + D-Glucose 1-phosphate <=> Diphosphate + UDP-glucose (R00289, EC 2.7.7.9). Catalysed by UTP--glucose-1-phosphate uridylyltransferase: galU (I5S86_17600).
* Enzyme N6-(dihydrolipoyl)lysine + NAD+ <=> Enzyme N6-(lipoyl)lysine + NADH + H+ (R07618, EC 1.8.1.4). Catalysed by dihydrolipoyl dehydrogenase: lpdA.

Other genes on the map:
* glpE (I5S86_26810): thiosulfate sulfurtransferase [K02439; EC 2.8.1.1]
* plsX (I5S86_08465): phosphate acyltransferase [K03621; EC 2.3.1.274]

Modules complete in this genome:
* Valine/isoleucine biosynthesis, pyruvate => valine / 2-oxobutanoate => isoleucine (M00019)
* Cysteine biosynthesis, serine => cysteine (M00021)
* Shikimate pathway, phosphoenolpyruvate + erythrose-4P => chorismate (M00022)
* Tryptophan biosynthesis, chorismate => tryptophan (M00023)
* Phenylalanine biosynthesis, chorismate => phenylpyruvate => phenylalanine (M00024)
* Riboflavin biosynthesis, plants and bacteria, GTP => riboflavin/FMN/FAD (M00125)
* Histidine biosynthesis, PRPP => histidine (M00026)
* Ubiquinone biosynthesis, prokaryotes, chorismate (+ polyprenyl-PP) => ubiquinol (M00117)
* Heme biosynthesis, plants and bacteria, glutamate => heme (M00121)
* Leucine biosynthesis, 2-oxoisovalerate => 2-oxoisocaproate (M00432)
* dTDP-L-Rha biosynthesis, Glc-1P => dTDP-L-Rha (M00793)

Related pathways:
* Glycolysis / Gluconeogenesis; Citrate cycle (TCA cycle); Pentose phosphate pathway; Ascorbate and aldarate metabolism; Mycolic acid biosynthesis; Ubiquinone and other terpenoid-quinone biosynthesis; Arginine biosynthesis; Purine metabolism; Caffeine metabolism; Alanine, aspartate and glutamate metabolism; Glycine, serine and threonine metabolism; Monobactam biosynthesis; Cysteine and methionine metabolism; Valine, leucine and isoleucine degradation; Valine, leucine and isoleucine biosynthesis; Lysine biosynthesis; Carbapenem biosynthesis; Histidine metabolism; Tryptophan metabolism; Phenylalanine, tyrosine and tryptophan biosynthesis; Novobiocin biosynthesis; Phosphonate and phosphinate metabolism; Cyanoamino acid metabolism; Starch and sucrose metabolism; Streptomycin biosynthesis; Polyketide sugar unit biosynthesis; Acarbose and validamycin biosynthesis; Glycerophospholipid metabolism; alpha-Linolenic acid metabolism; Glyoxylate and dicarboxylate metabolism; Butanoate metabolism; Riboflavin metabolism; Pantothenate and CoA biosynthesis; Porphyrin metabolism; Terpenoid backbone biosynthesis; Carotenoid biosynthesis; Biosynthesis of various alkaloids; Biosynthesis of various antibiotics; Biosynthesis of various plant secondary metabolites
